# Nitrogen cycle - Christiangramia forsetii
KEGG pathway gfo01310
Organism: Christiangramia forsetii (Prokaryotes > Bacteria > Bacteroidota > Christiangramia)
Genes are placed on KEGG's reference pathway by orthology. The organism may not use every step.
Class: Pathway map

This map is essentially the same as map00910 Nitrogen metabolism, but an emphasis here is how chemical compounds are transformed as a biogeochemical cycle and how different microorganisms are involved in specific transformation processes represented by KEGG module M numbers. They include: nitrogen fixation of converting atmospheric nitrogen to ammonia by diazotrophs, such as Rhizobium and Klebsiella, nitrification or oxidation of ammonia to nitrite and nitrate by denitrifying bacteria, such as Nitrosospira, denitrification or reduction of nitrate ultimately to molecular nitrogen by denitrifying bacteria, such as Pseudomonas, dissimilatory nitrate reduction from nitrate to ammonia by many bacteria including Enterobacteria, and annamox or anaerobic ammonium oxidation for conversion of nitrite and ammonium ion directly to molecular nitrogen by certain Planctomycetota. In the nitrogen cycle, eukaryotes are involved only in the energy-consuming assimilatory nitrate reduction. More details of organism groups responsible for each transformation step can be viewed from Taxonomy mapping.

## Reactions
  Nitrous oxide => Nitrogen. Nitrogen + 2 Ferricytochrome c + H2O <=> Nitrous oxide + 2 Ferrocytochrome c + 2 H+ (R02804, EC 1.7.2.4). Catalysed by nitrous-oxide reductase: nosZ (GFO_1411).
